Caenorhabditis_elegans_metabolic_network_model_iCEL1273 (ImNotaGit/MTA): Methane metabolism
Organism: Caenorhabditis elegans
6 reactions and 12 genes.

1. methanol:hydrogen-peroxide oxidoreductase (RC00602)
   Hydrogen peroxide + Methanol -> Formaldehyde + 2 H2O  (cytosol)
   Genes: (ctl-1 or ctl-2 or ctl-3) or (prdx-6)

2. formaldehyde glutathione ligase (spontaneous) (RC06982)
   Formaldehyde + Reduced glutathione <-> hydroxymethylglutathione  (cytosol)

3. S-(hydroxymethyl)glutathione dehydrogenase (RC06983)
   hydroxymethylglutathione + NAD+ <-> S-Formylglutathione + H+ + NADH  (cytosol)
   Genes: adh-5 or Y50D4C.2

4. S-Formylglutathione hydrolase (RC00527)
   S-Formylglutathione + H2O <-> Formate + Reduced glutathione + H+  (cytosol)
   Genes: Y48G10A.1

5. S-(hydroxymethyl)glutathione:NADP+ oxidoreductase (RC07140)
   hydroxymethylglutathione + NADP+ <-> S-Formylglutathione + H+ + NADPH  (cytosol)
   Genes: adh-5 or Y50D4C.2

6. trimethylamine monooxygenase (RC05623)
   trimethylamine + NADPH + O2 <-> Trimethylamine N-oxide + NADP+ + H2O  (cytosol)
   Genes: fmo-1 or fmo-2 or fmo-3 or fmo-4 or fmo-5

Genes: ctl-1, ctl-2, ctl-3, prdx-6, adh-5, Y50D4C.2, Y48G10A.1, fmo-1, fmo-2, fmo-3, fmo-4, fmo-5